One subsystem of Clostridium beijerinckii NCIMB 8052 (jmcamza/biotech-strains-gems), a genome-scale metabolic model of Clostridium beijerinckii NCIMB 8052: 5 reactions and 7 genes.
The model file names no subsystems; reactions are grouped by the subsystem or pathway that their identifiers have in BiGG, VMH, KEGG or MetaCyc, so a group may be only a fragment of its pathway.

reaction | equation | compartment | EC | gene rule | PMID
Carboxyspermidine dehydrogenase | L-Aspartate 4-semialdehyde + H+ + NADPH + Putrescine -> H2O + NADP+ + Carboxyspermidine | cytosol | 1.5.1.43 | KDJ94_RS23095 | -
Carboxynorspermidine decarboxylase | H+ + Carboxyspermidine -> CO2 + Spermidine | cytosol | 4.1.1.96 | nspC | -
Phenylacetate-CoA ligase (hydroxyphenylacetate) | ATP + CoA + 4-Hydroxyphenylacetate -> AMP + Diphosphate + 4 Hydroxyphenylacetyl CoA C29H42N7O18P3S | cytosol | 6.2.1.- | KDJ94_RS03740 | -
Pyridoxal-5-phosphate synthase | Glyceraldehyde 3-phosphate + L-Glutamine + Alpha-D-Ribose 5-phosphate -> L-Glutamate + H+ + 3 H2O + Phosphate + Pyridoxal 5'-phosphate | cytosol | - | pdxT and pdxS | -
Ornithine transacetylase | N2-Acetyl-L-ornithine + L-Glutamate <-> N-Acetyl-L-glutamate + Ornithine | cytosol | 2.3.1.35 | KDJ94_RS07395 or argJ | -

Genes: nspC, KDJ94_RS23095, KDJ94_RS07395, argJ, KDJ94_RS03740, pdxT, pdxS

Subsystem: Amino Acid Metabolism